Other glycan degradation - Staphylococcus xylosus C2a
KEGG pathway sxo00511
Organism: Staphylococcus xylosus C2a (Prokaryotes > Bacteria > Bacilli > Staphylococcus)
Derived from the reference map by orthology, which does not show that the pathway is active here.
Class: Metabolism > Glycan biosynthesis and metabolism

## Genes
* lacH (SXYL_00084): Beta-galactosidase [K01190; EC 3.2.1.23]
* SXYL_01885: Bifunctional autolysin [K13714; EC 3.5.1.28, 3.2.1.96]
